Cardiolipin Biosynthesis CL(a-15:0/a-17:0/19:0/25:0) (SMP0419217)

Organism: Mus musculus
Category: Metabolite Pathway / Metabolic

Summary:
Cardiolipin (CL) is an important component of the inner mitochondrial membrane where it constitutes about 20% of the total lipid composition. It is essential for the optimal function of numerous enzymes that are involved in mitochondrial energy metabolism (Wikipedia). Cardiolipin biosynthesis occurs mainly in the mitochondria, but there also exists an alternative synthesis route for CDP-diacylglycerol that takes place in the endoplasmic reticulum. This second route may supplement this pathway. All membrane-localized enzymes are coloured dark green in the image. First, dihydroxyacetone phosphate (or glycerone phosphate) from glycolysis is used by the cytosolic enzyme glycerol-3-phosphate dehydrogenase [NAD(+)] to synthesize sn-glycerol 3-phosphate. Second, the mitochondrial outer membrane enzyme glycerol-3-phosphate acyltransferase esterifies an acyl-group to the sn-1 position of sn-glycerol 3-phosphate to form 1-acyl-sn-glycerol 3-phosphate (lysophosphatidic acid or LPA). Third, the enzyme 1-acyl-sn-glycerol-3-phosphate acyltransferase converts LPA into phosphatidic acid (PA or 1,2-diacyl-sn-glycerol 3-phosphate) by esterifying an acyl-group to the sn-2 position of the glycerol backbone. PA is then transferred to the inner mitochondrial membrane to continue cardiolipin synthesis. Fourth, magnesium-dependent phosphatidate cytidylyltransferase catalyzes the conversion of PA into CDP-diacylglycerol. Fifth, CDP-diacylglycerol--glycerol-3-phosphate 3-phosphatidyltransferase synthesizes phosphatidylglycerophosphate (PGP). Sixth, phosphatidylglycerophosphatase and protein-tyrosine phosphatase dephosphorylates PGP to form phosphatidylglycerol (PG). Last, cardiolipin synthase catalyzes the synthesis of cardiolipin by transferring a phosphatidyl group from a second CDP-diacylglycerol to PG. It requires a divalent metal cation cofactor.

References:
PMID 3027100, PMID 3755721, PMID 3015943, PMID 1721057, PMID 16682971, PMID 16141072